One subsystem of Path2Models BMID000000140300, a genome-scale metabolic model of Streptococcus pneumoniae (strain 670-6B): 4 reactions and 6 genes.
The model assigns no subsystems; reactions are grouped by the KEGG pathway of their KEGG reaction, so a group may be only a fragment of its pathway. Arrows are two-way because the pipeline did not curate directions.

- CoA + acetyl phosphate(2-) ⇌ acetyl-CoA(4-) + phosphate in the intracellular. acetyl-CoA:phosphate acetyltransferase (EC 2.3.1.8), encoded by SP670_1239 or MetaCyc_GHX7_1234_MONOMER. KEGG R00230.
- acetyl phosphate(2-) + ADP ⇌ acetate + ATP in the intracellular. ATP:acetate phosphotransferase (EC 2.7.2.1, 2.7.2.15), encoded by SP670_2123 or MetaCyc_GHX7_2153_MONOMER. KEGG R00315.
- H2O + NAD(+) + L-glutamate ⇌ H(+) + NADH(2-) + NH4(+) + 2-oxoglutarate in the intracellular. L-glutamate:NAD+ oxidoreductase (deaminating) (EC 1.4.1.2, 1.4.1.3, 1.4.1.4), encoded by SP670_0973. KEGG R00243.
- H2O + L-alanine zwitterion + NAD(+) ⇌ H(+) + NADH(2-) + NH4(+) + pyruvate in the intracellular. L-Alanine:NAD+ oxidoreductase (deaminating) (EC 1.4.1.1), encoded by SP670_2072. KEGG R00396.

Subsystem: Taurine and hypotaurine metabolism